O-glycan degradation in Escherichia coli KTE44
Subsystem of AGORA2 Escherichia coli KTE44, a genome-scale metabolic model of Escherichia coli KTE44, version 2.01. It holds 5 reactions and 2 genes.

1. GD1b synthase (GD1BS)
   CMP-N-acetyl-beta-neuraminate(2-) + ganglioside GM1 ⇌ CMP + GD1b + H+  (cytosol)
   Genes: WGI_RS19755

2. GD2 synthase (GD2S)
   N-Acetyl-D-galactosaminyl-1,4-beta-N-acetylneuraminyl-2,3-alpha-D- galactosyl-1,4-beta-D-glucosylceramide + CMP-N-acetyl-beta-neuraminate(2-) ⇌ CMP + GD2 + H+  (cytosol)
   Genes: WGI_RS19755

3. GQ1 synthase (GQ1S)
   CMP-N-acetyl-beta-neuraminate(2-) + GT1a ⇌ CMP + GQ1 + H+  (cytosol)
   Genes: WGI_RS19755

4. GT1b synthase (GT1BS)
   CMP-N-acetyl-beta-neuraminate(2-) + N-acetylneuraminosyl-D-galactosyl-N-acetyl-D-galactosaminyl-(N-acetylneuraminosyl)-D-galactosyl-D-glucosylceramide dianion ⇌ CMP + GT1b + H+  (cytosol)
   Genes: WGI_RS19755

5. Sialidase, Cytosol (Neu2) (NEU23)
   GT1b + H2O → N-acetylneuraminate + GD1b  (cytosol)
   Genes: WP_000871504.1